# Chlorocyclohexane and chlorobenzene degradation - Synechococcus elongatus UTEX 2973
KEGG pathway syu00361
Organism: Synechococcus elongatus UTEX 2973 (Prokaryotes > Bacteria > Cyanobacteriota > Synechococcus)
Derived from the reference map by orthology, which does not show that the pathway is active here.
Class: Metabolism > Xenobiotics biodegradation and metabolism

## Reactions
2,5-Dichloro-carboxymethylenebut-2-en-4-olide => 2,5-Dichloro-4-oxohex-2-enedioate. 2,5-Dichloro-carboxymethylenebut-2-en-4-olide + H2O <=> 2,5-Dichloro-4-oxohex-2-enedioate (R06835, EC 3.1.1.45). Catalysed by carboxymethylenebutenolidase: M744_02635, M744_11860.
cis-2-Chloro-4-carboxymethylenebut-2-en-1,4-olide => 2-Chloromaleylacetate. cis-2-Chloro-4-carboxymethylenebut-2-en-1,4-olide + H2O <=> 2-Chloromaleylacetate (R05511, EC 3.1.1.45). Catalysed by carboxymethylenebutenolidase: M744_02635, M744_11860.
trans-4-Carboxymethylenebut-2-en-4-olide => 2-Maleylacetate. trans-4-Carboxymethylenebut-2-en-4-olide + H2O <=> 2-Maleylacetate (R06838, EC 3.1.1.45). Catalysed by carboxymethylenebutenolidase: M744_02635, M744_11860.
cis-4-Carboxymethylenebut-2-en-4-olide => 2-Maleylacetate. cis-4-Carboxymethylenebut-2-en-4-olide + H2O <=> 2-Maleylacetate (R03893, EC 3.1.1.45). Catalysed by carboxymethylenebutenolidase: M744_02635, M744_11860.
Protoanemonin => cis-Acetylacrylate. Protoanemonin + H2O <=> cis-Acetylacrylate (R05510, EC 3.1.1.45). Catalysed by carboxymethylenebutenolidase: M744_02635, M744_11860.
2,3,5-Trichlorodienelactone => 2,3,5-Trichloromaleylacetate. 2,3,5-Trichlorodienelactone + H2O <=> 2,3,5-Trichloromaleylacetate (R09136, EC 3.1.1.45). Catalysed by carboxymethylenebutenolidase: M744_02635, M744_11860.
